Cofactor and Prosthetic Group Biosynthesis in Thermomonospora curvata DSM 43183
Subsystem of KBase model GCF_000024385.1, a genome-scale metabolic model of Thermomonospora curvata DSM 43183. It holds 6 reactions and 12 genes.
The model file names no subsystems; reactions are grouped by the subsystem or pathway that their identifiers have in BiGG, VMH, KEGG or MetaCyc, so a group may be only a fragment of its pathway.

reaction | equation | compartment | EC | gene rule | PMID
Biotin synthase | S-Adenosyl-L-methionine + S + Dethiobiotin → L-Methionine + H+ + BIOT + 5'-Deoxyadenosine | cytosol | 2.8.1.6 | TCUR_RS18205 | -
Biotin sulfoxide reductase | NADH + H+ + d-biotin d-sulfoxide ⇌ H2O + NAD + BIOT | cytosol | - | TCUR_RS06835 | -
2C-methyl-D-erythritol 2,4 cyclodiphosphate dehydratase | NADH + H+ + 2-C-methyl-D-erythritol2-4-cyclodiphosphate → H2O + NAD + 1-Hydroxy-2-methyl-2-butenyl 4-diphosphate | cytosol | - | TCUR_RS16595 | -
thiazole phosphate synthesis | ATP + L-Tyrosine + L-Cysteine + 1-deoxy-D-xylulose5-phosphate → H2O + CO2 + PPi + AMP + L-Alanine + 2 H+ + 4-Methyl-5--2-phosphoethyl-thiazole + 4-Hydroxy-benzylalcohol | cytosol | - | TCUR_RS14965 and TCUR_RS23550 and TCUR_RS14960 and TCUR_RS15170 and TCUR_RS10500 and TCUR_RS18530 and TCUR_RS11800 and TCUR_RS17590 | -
Cobalt-precorrin-2 C(20)-methyltransferase | S-Adenosyl-L-methionine + 2 H+ + Cobalt-precorrin 2 ⇌ S-Adenosyl-homocysteine + Cobalt-precorrin 3 | cytosol | 2.1.1.151 | TCUR_RS06470 | -
S-adenosylmethione:2-demethylmenaquinone methyltransferase | S-Adenosyl-L-methionine + 2-Demethylmenaquinone 8 → S-Adenosyl-homocysteine + H+ + Menaquinone 8 | cytosol | - | - | -

Genes: TCUR_RS18205, TCUR_RS16595, TCUR_RS14965, TCUR_RS23550, TCUR_RS14960, TCUR_RS15170, TCUR_RS10500, TCUR_RS18530, TCUR_RS11800, TCUR_RS17590, TCUR_RS06835, TCUR_RS06470